One subsystem of ecYeastGEM_LpH (SysBioChalmers/workshops), a genome-scale metabolic model of Saccharomyces cerevisiae S288C: 34 reactions and 4 genes.

reaction | equation | compartment | EC | gene rule | PMID
choline phosphate cytididyltransferase (No1) | choline phosphate + CTP + H+ + 8.3417e-06 prot_P13259 => CDP-choline + diphosphate | cytoplasm | - | PCT1 | -
phosphoethanolamine cytidyltransferase (No1) | CTP + H+ + O-phosphoethanolamine + 0.00024155 prot_P33412 => CDP-ethanolamine + diphosphate | cytoplasm | - | ECT1 | -
ethanolaminephosphotransferase (1-16:0, 2-16:1), ER membrane (No1) | diglyceride (1-16:0, 2-16:1) [endoplasmic reticulum membrane] + CDP-ethanolamine [endoplasmic reticulum membrane] + 0.0046975 prot_P22140 [cytoplasm] => H+ [endoplasmic reticulum membrane] + CMP [endoplasmic reticulum membrane] + phosphatidylethanolamine (1-16:0, 2-16:1) [endoplasmic reticulum membrane] | several | - | EPT1 | -
ethanolaminephosphotransferase (1-16:1, 2-16:1), ER membrane (No1) | diglyceride (1-16:1, 2-16:1) [endoplasmic reticulum membrane] + CDP-ethanolamine [endoplasmic reticulum membrane] + 0.0046975 prot_P22140 [cytoplasm] => H+ [endoplasmic reticulum membrane] + CMP [endoplasmic reticulum membrane] + phosphatidylethanolamine (1-16:1, 2-16:1) [endoplasmic reticulum membrane] | several | - | EPT1 | -
ethanolaminephosphotransferase (1-18:0, 2-16:1), ER membrane (No1) | diglyceride (1-18:0, 2-16:1) [endoplasmic reticulum membrane] + CDP-ethanolamine [endoplasmic reticulum membrane] + 0.0046975 prot_P22140 [cytoplasm] => H+ [endoplasmic reticulum membrane] + CMP [endoplasmic reticulum membrane] + phosphatidylethanolamine (1-18:0, 2-16:1) [endoplasmic reticulum membrane] | several | - | EPT1 | -
ethanolaminephosphotransferase (1-18:1, 2-16:1), ER membrane (No1) | diglyceride (1-18:1, 2-16:1) [endoplasmic reticulum membrane] + CDP-ethanolamine [endoplasmic reticulum membrane] + 0.0046975 prot_P22140 [cytoplasm] => H+ [endoplasmic reticulum membrane] + CMP [endoplasmic reticulum membrane] + phosphatidylethanolamine (1-18:1, 2-16:1) [endoplasmic reticulum membrane] | several | - | EPT1 | -
ethanolaminephosphotransferase (1-16:0, 2-18:1), ER membrane (No1) | diglyceride (1-16:0, 2-18:1) [endoplasmic reticulum membrane] + CDP-ethanolamine [endoplasmic reticulum membrane] + 0.0046975 prot_P22140 [cytoplasm] => H+ [endoplasmic reticulum membrane] + CMP [endoplasmic reticulum membrane] + phosphatidylethanolamine (1-16:0, 2-18:1) [endoplasmic reticulum membrane] | several | - | EPT1 | -
ethanolaminephosphotransferase (1-16:1, 2-18:1), ER membrane (No1) | diglyceride (1-16:1, 2-18:1) [endoplasmic reticulum membrane] + CDP-ethanolamine [endoplasmic reticulum membrane] + 0.0046975 prot_P22140 [cytoplasm] => H+ [endoplasmic reticulum membrane] + CMP [endoplasmic reticulum membrane] + phosphatidylethanolamine (1-16:1, 2-18:1) [endoplasmic reticulum membrane] | several | - | EPT1 | -
ethanolaminephosphotransferase (1-18:0, 2-18:1), ER membrane (No1) | diglyceride (1-18:0, 2-18:1) [endoplasmic reticulum membrane] + CDP-ethanolamine [endoplasmic reticulum membrane] + 0.0046975 prot_P22140 [cytoplasm] => H+ [endoplasmic reticulum membrane] + CMP [endoplasmic reticulum membrane] + phosphatidylethanolamine (1-18:0, 2-18:1) [endoplasmic reticulum membrane] | several | - | EPT1 | -
ethanolaminephosphotransferase (1-18:1, 2-18:1), ER membrane (No1) | diglyceride (1-18:1, 2-18:1) [endoplasmic reticulum membrane] + CDP-ethanolamine [endoplasmic reticulum membrane] + 0.0046975 prot_P22140 [cytoplasm] => H+ [endoplasmic reticulum membrane] + CMP [endoplasmic reticulum membrane] + phosphatidylethanolamine (1-18:1, 2-18:1) [endoplasmic reticulum membrane] | several | - | EPT1 | -
cholinephosphotransferase (1-16:0, 2-16:1), ER membrane (arm) | diglyceride (1-16:0, 2-16:1) + CDP-choline => pmet_r_2528 | endoplasmic reticulum membrane | - | EPT1 or CPT1 | -
cholinephosphotransferase (1-16:0, 2-16:1), ER membrane (No1) | 0.0046975 prot_P22140 [cytoplasm] + pmet_r_2528 [endoplasmic reticulum membrane] => H+ [endoplasmic reticulum membrane] + CMP [endoplasmic reticulum membrane] + phosphatidylcholine (1-16:0, 2-16:1) [endoplasmic reticulum membrane] | several | - | EPT1 | -
cholinephosphotransferase (1-16:0, 2-16:1), ER membrane (No2) | pmet_r_2528 [endoplasmic reticulum membrane] + 0.99562 prot_P17898 [cytoplasm] => H+ [endoplasmic reticulum membrane] + CMP [endoplasmic reticulum membrane] + phosphatidylcholine (1-16:0, 2-16:1) [endoplasmic reticulum membrane] | several | - | CPT1 | -
cholinephosphotransferase (1-16:1, 2-16:1), ER membrane (arm) | diglyceride (1-16:1, 2-16:1) + CDP-choline => pmet_r_2529 | endoplasmic reticulum membrane | - | EPT1 or CPT1 | -
cholinephosphotransferase (1-16:1, 2-16:1), ER membrane (No1) | 0.0046975 prot_P22140 [cytoplasm] + pmet_r_2529 [endoplasmic reticulum membrane] => H+ [endoplasmic reticulum membrane] + CMP [endoplasmic reticulum membrane] + phosphatidylcholine (1-16:1, 2-16:1) [endoplasmic reticulum membrane] | several | - | EPT1 | -
cholinephosphotransferase (1-16:1, 2-16:1), ER membrane (No2) | 0.99562 prot_P17898 [cytoplasm] + pmet_r_2529 [endoplasmic reticulum membrane] => H+ [endoplasmic reticulum membrane] + CMP [endoplasmic reticulum membrane] + phosphatidylcholine (1-16:1, 2-16:1) [endoplasmic reticulum membrane] | several | - | CPT1 | -
cholinephosphotransferase (1-18:0, 2-16:1), ER membrane (arm) | diglyceride (1-18:0, 2-16:1) + CDP-choline => pmet_r_2530 | endoplasmic reticulum membrane | - | EPT1 or CPT1 | -
cholinephosphotransferase (1-18:0, 2-16:1), ER membrane (No1) | 0.0046975 prot_P22140 [cytoplasm] + pmet_r_2530 [endoplasmic reticulum membrane] => H+ [endoplasmic reticulum membrane] + CMP [endoplasmic reticulum membrane] + phosphatidylcholine (1-18:0, 2-16:1) [endoplasmic reticulum membrane] | several | - | EPT1 | -
cholinephosphotransferase (1-18:0, 2-16:1), ER membrane (No2) | 0.99562 prot_P17898 [cytoplasm] + pmet_r_2530 [endoplasmic reticulum membrane] => H+ [endoplasmic reticulum membrane] + CMP [endoplasmic reticulum membrane] + phosphatidylcholine (1-18:0, 2-16:1) [endoplasmic reticulum membrane] | several | - | CPT1 | -
cholinephosphotransferase (1-18:1, 2-16:1), ER membrane (arm) | diglyceride (1-18:1, 2-16:1) + CDP-choline => pmet_r_2531 | endoplasmic reticulum membrane | - | EPT1 or CPT1 | -
cholinephosphotransferase (1-18:1, 2-16:1), ER membrane (No1) | 0.0046975 prot_P22140 [cytoplasm] + pmet_r_2531 [endoplasmic reticulum membrane] => H+ [endoplasmic reticulum membrane] + CMP [endoplasmic reticulum membrane] + phosphatidylcholine (1-18:1, 2-16:1) [endoplasmic reticulum membrane] | several | - | EPT1 | -
cholinephosphotransferase (1-18:1, 2-16:1), ER membrane (No2) | 0.99562 prot_P17898 [cytoplasm] + pmet_r_2531 [endoplasmic reticulum membrane] => H+ [endoplasmic reticulum membrane] + CMP [endoplasmic reticulum membrane] + phosphatidylcholine (1-18:1, 2-16:1) [endoplasmic reticulum membrane] | several | - | CPT1 | -
cholinephosphotransferase (1-16:0, 2-18:1), ER membrane (arm) | diglyceride (1-16:0, 2-18:1) + CDP-choline => pmet_r_2532 | endoplasmic reticulum membrane | - | EPT1 or CPT1 | -
cholinephosphotransferase (1-16:0, 2-18:1), ER membrane (No1) | 0.0046975 prot_P22140 [cytoplasm] + pmet_r_2532 [endoplasmic reticulum membrane] => H+ [endoplasmic reticulum membrane] + CMP [endoplasmic reticulum membrane] + phosphatidylcholine (1-16:0, 2-18:1) [endoplasmic reticulum membrane] | several | - | EPT1 | -
cholinephosphotransferase (1-16:0, 2-18:1), ER membrane (No2) | 0.99562 prot_P17898 [cytoplasm] + pmet_r_2532 [endoplasmic reticulum membrane] => H+ [endoplasmic reticulum membrane] + CMP [endoplasmic reticulum membrane] + phosphatidylcholine (1-16:0, 2-18:1) [endoplasmic reticulum membrane] | several | - | CPT1 | -
cholinephosphotransferase (1-16:1, 2-18:1), ER membrane (arm) | diglyceride (1-16:1, 2-18:1) + CDP-choline => pmet_r_2533 | endoplasmic reticulum membrane | - | EPT1 or CPT1 | -
cholinephosphotransferase (1-16:1, 2-18:1), ER membrane (No1) | 0.0046975 prot_P22140 [cytoplasm] + pmet_r_2533 [endoplasmic reticulum membrane] => H+ [endoplasmic reticulum membrane] + CMP [endoplasmic reticulum membrane] + phosphatidylcholine (1-16:1, 2-18:1) [endoplasmic reticulum membrane] | several | - | EPT1 | -
cholinephosphotransferase (1-16:1, 2-18:1), ER membrane (No2) | 0.99562 prot_P17898 [cytoplasm] + pmet_r_2533 [endoplasmic reticulum membrane] => H+ [endoplasmic reticulum membrane] + CMP [endoplasmic reticulum membrane] + phosphatidylcholine (1-16:1, 2-18:1) [endoplasmic reticulum membrane] | several | - | CPT1 | -
cholinephosphotransferase (1-18:0, 2-18:1), ER membrane (arm) | diglyceride (1-18:0, 2-18:1) + CDP-choline => pmet_r_2534 | endoplasmic reticulum membrane | - | EPT1 or CPT1 | -
cholinephosphotransferase (1-18:0, 2-18:1), ER membrane (No1) | 0.0046975 prot_P22140 [cytoplasm] + pmet_r_2534 [endoplasmic reticulum membrane] => H+ [endoplasmic reticulum membrane] + CMP [endoplasmic reticulum membrane] + phosphatidylcholine (1-18:0, 2-18:1) [endoplasmic reticulum membrane] | several | - | EPT1 | -
cholinephosphotransferase (1-18:0, 2-18:1), ER membrane (No2) | 0.99562 prot_P17898 [cytoplasm] + pmet_r_2534 [endoplasmic reticulum membrane] => H+ [endoplasmic reticulum membrane] + CMP [endoplasmic reticulum membrane] + phosphatidylcholine (1-18:0, 2-18:1) [endoplasmic reticulum membrane] | several | - | CPT1 | -
cholinephosphotransferase (1-18:1, 2-18:1), ER membrane (arm) | diglyceride (1-18:1, 2-18:1) + CDP-choline => pmet_r_2535 | endoplasmic reticulum membrane | - | EPT1 or CPT1 | -
cholinephosphotransferase (1-18:1, 2-18:1), ER membrane (No1) | 0.0046975 prot_P22140 [cytoplasm] + pmet_r_2535 [endoplasmic reticulum membrane] => H+ [endoplasmic reticulum membrane] + CMP [endoplasmic reticulum membrane] + phosphatidylcholine (1-18:1, 2-18:1) [endoplasmic reticulum membrane] | several | - | EPT1 | -
cholinephosphotransferase (1-18:1, 2-18:1), ER membrane (No2) | 0.99562 prot_P17898 [cytoplasm] + pmet_r_2535 [endoplasmic reticulum membrane] => H+ [endoplasmic reticulum membrane] + CMP [endoplasmic reticulum membrane] + phosphatidylcholine (1-18:1, 2-18:1) [endoplasmic reticulum membrane] | several | - | CPT1 | -

Genes: PCT1, ECT1, EPT1, CPT1

Subsystem: Phosphonate and phosphinate metabolism